One subsystem of Leaf41 (apachecolab/GEM-Generation-Pipeline), a genome-scale metabolic model of an organism or community that the file does not name: 7 reactions and 10 genes.

1. Galactitol-1-phosphate dehydrogenase, EC 1.1.1.251
   Galactitol 1-phosphate + Nicotinamide adenine dinucleotide <-> H+ + Nicotinamide adenine dinucleotide - reduced + D-Tagatose 6-phosphate  (cytosol)
   Genes: WP_056848852.1

2. B-galactosidase, EC 3.2.1.108, 3.2.1.23
   H_2O + Lactose -> D-Galactose + D-Glucose  (cytosol)
   Genes: WP_056849177.1 or WP_056849193.1

3. Galactokinase, EC 2.7.1.6
   ATP + D-Galactose <-> ADP + Alpha-D-Galactose 1-phosphate + H+  (cytosol)
   Genes: WP_056849295.1 or WP_056849965.1

4. Galactose 1 phosphate uridylyltransferase, EC 2.7.7.10, 2.7.7.64
   Alpha-D-Galactose 1-phosphate + H+ + UTP <-> Diphosphate + UDPgalactose  (cytosol)
   Genes: WP_082455022.1

5. UDPglucose 4-epimerase, EC 5.1.3.2
   UDPglucose <-> UDPgalactose  (cytosol)
   Genes: WP_056849552.1 or WP_056851145.1 or WP_056851182.1 or WP_056852001.1

6. UDPglucose--hexose-1-phosphate uridylyltransferase, EC 2.7.7.12
   Alpha-D-Galactose 1-phosphate + UDPglucose <-> D-Glucose 1-phosphate + UDPgalactose  (cytosol)
   Genes: WP_082455022.1

7. Tagatose-bisphosphate aldolase, EC 4.1.2.40
   D-Tagatose 1,6-biphosphate <-> Dihydroxyacetone phosphate + Glyceraldehyde 3-phosphate  (cytosol)

Subsystem: Galactose metabolism